Cardiolipin Biosynthesis CL(20:2(11Z,14Z)/20:4(5Z,8Z,11Z,14Z)/22:5(7Z,10Z,13Z,16Z,19Z)/18:2(9Z,12Z)) (SMP0250274)

Organism: Homo sapiens
Category: Metabolite Pathway / Metabolic

Description:
Cardiolipin (CL) is an important component of the inner mitochondrial membrane where it constitutes about 20% of the total lipid composition. It is essential for the optimal function of numerous enzymes that are involved in mitochondrial energy metabolism (Wikipedia). Cardiolipin biosynthesis occurs mainly in the mitochondria, but there also exists an alternative synthesis route for CDP-diacylglycerol that takes place in the endoplasmic reticulum. This second route may supplement this pathway. All membrane-localized enzymes are coloured dark green in the image. First, dihydroxyacetone phosphate (or glycerone phosphate) from glycolysis is used by the cytosolic enzyme glycerol-3-phosphate dehydrogenase [NAD(+)] to synthesize sn-glycerol 3-phosphate. Second, the mitochondrial outer membrane enzyme glycerol-3-phosphate acyltransferase esterifies an acyl-group to the sn-1 position of sn-glycerol 3-phosphate to form 1-acyl-sn-glycerol 3-phosphate (lysophosphatidic acid or LPA). Third, the enzyme 1-acyl-sn-glycerol-3-phosphate acyltransferase converts LPA into phosphatidic acid (PA or 1,2-diacyl-sn-glycerol 3-phosphate) by esterifying an acyl-group to the sn-2 position of the glycerol backbone. PA is then transferred to the inner mitochondrial membrane to continue cardiolipin synthesis. Fourth, magnesium-dependent phosphatidate cytidylyltransferase catalyzes the conversion of PA into CDP-diacylglycerol. Fifth, CDP-diacylglycerol--glycerol-3-phosphate 3-phosphatidyltransferase synthesizes phosphatidylglycerophosphate (PGP). Sixth, phosphatidylglycerophosphatase and protein-tyrosine phosphatase dephosphorylates PGP to form phosphatidylglycerol (PG). Last, cardiolipin synthase catalyzes the synthesis of cardiolipin by transferring a phosphatidyl group from a second CDP-diacylglycerol to PG. It requires a divalent metal cation cofactor.

Proteins:
Glycerol-3-phosphate dehydrogenase [NAD(+)], cytoplasmic (GPD1, P21695); 1-Acyl-sn-glycerol-3-phosphate acyltransferase epsilon (AGPAT5, Q9NUQ2); Phosphatidate cytidylyltransferase 2 (CDS2, O95674); CDP-diacylglycerol--glycerol-3-phosphate 3-phosphatidyltransferase, mitochondrial (PGS1, Q32NB8); Phosphatidylglycerophosphatase and protein-tyrosine phosphatase 1 (PTPMT1, Q8WUK0); Cardiolipin synthase (CRLS1, Q9UJA2); Glycerol-3-phosphate acyltransferase

Genes in the diagram:
GPAM

Metabolites:
Arachidonyl-CoA; CDP-DG(22:5(7Z,10Z,13Z,16Z,19Z)/18:2(9Z,12Z)); Coenzyme A; Cytidine monophosphate; Cytidine triphosphate; Dihydroxyacetone phosphate; Eicosadienoyl-CoA; Glycerol 3-phosphate; Hydrogen Ion; LysoPA(20:2(11Z,14Z)/0:0); NAD; NADH; PA(20:2(11Z,14Z)/20:4(5Z,8Z,11Z,14Z)); PG(16:0/16:0); Phosphate; Pyrophosphate; Water

Reactions among these elements:
1. Dihydroxyacetone phosphate + NADH => Glycerol 3-phosphate + NAD; catalyst: Glycerol-3-phosphate dehydrogenase [NAD(+)], cytoplasmic (GPD1)
2. Eicosadienoyl-CoA + Glycerol 3-phosphate => Coenzyme A + LysoPA(20:2(11Z,14Z)/0:0); catalyst: Glycerol-3-phosphate acyltransferase (GPAM)
3. LysoPA(20:2(11Z,14Z)/0:0) + Arachidonyl-CoA => Coenzyme A + PA(20:2(11Z,14Z)/20:4(5Z,8Z,11Z,14Z)); catalyst: 1-Acyl-sn-glycerol-3-phosphate acyltransferase epsilon

References:
PMID 16678169, PMID 21173190, PMID 22409430, PMID 16460752, PMID 24549054, PMID 7772607, PMID 14702039, PMID 17974005